EMBL GEMs Neisseria shayeganii 871: Glycine, serine, alanine, and threonine metabolism
Organism: Neisseria shayeganii 871
3 reactions and 3 genes.
The model file names no subsystems; reactions are grouped by the subsystem or pathway that their identifiers have in BiGG, VMH, KEGG or MetaCyc, so a group may be only a fragment of its pathway.

1. HSDx, EC 1.1.1.3
   L-Homoserine + NAD+ <=> L-Aspartate 4-semialdehyde + H+ + NADH  (cytosol)
   Genes: WP_009117995.1

2. L-allo-Threonine Aldolase (THRA2i), EC 4.1.2.5
   L-Allo-threonine => Acetaldehyde + Glycine  (cytosol)
   Genes: WP_009118047.1 or WP_009119239.1

3. Threonine aldolase (THRAi), EC 4.1.2.5
   L-Threonine => Acetaldehyde + Glycine  (cytosol)
   Genes: WP_009118047.1 or WP_009119239.1

Genes: WP_009117995.1, WP_009118047.1, WP_009119239.1